AGORA2 Streptococcus agalactiae GB00174: CoA synthesis
Organism: Streptococcus agalactiae GB00174
10 reactions and 11 genes.

1. 2 dehydropantoate formaldehyde lyase 3 methyl 2 oxobutanoate forming
   2-Dehydropantoate <-> 3-methyl-2-oxobutanoate + formaldehyde  (cytosol)
   Genes: SAG0313_RS112390

2. acyl-carrier protein synthase, EC 2.7.8.7
   apoprotein + CoA -> acyl carrier protein + H+ + adenosine 3,5-bismonophosphate(4-)  (cytosol)
   Genes: SAG0313_RS113220 or (SAG0313_RS113145 or WP_000448257.1)

3. 2-dehydropantoate 2-reductase, EC 1.1.1.169
   2-Dehydropantoate + H+ + NADPH -> NADP+ + (R)-Pantoate  (cytosol)
   Genes: 1154904.3.1350.peg

4. Pantothenate Kinase, EC 2.7.1.33
   ATP + (R)-Pantothenate -> D-4-Phosphopantothenate + ADP + H+  (cytosol)
   Genes: 1154904.3.1823_7.peg

5. Phosphopantothenate-Cysteine Ligase, EC 6.3.2.-, 6.3.2.5
   D-4-Phosphopantothenate + ATP + L-cysteine -> N-((R)-4-Phosphopantothenoyl)-L-cysteine + AMP + H+ + Diphosphate  (cytosol)
   Genes: SAG0313_RS119845

6. Phosphopantothenoylcysteine Decarboxylase, EC 4.1.1.36
   N-((R)-4-Phosphopantothenoyl)-L-cysteine + H+ -> CO2 + Pantetheine 4-phosphate  (cytosol)
   Genes: 1154904.3.217.peg

7. Phosphopantetheine Adenylyltransferase (Ec 2.7.7.3)
   ATP + H+ + Pantetheine 4-phosphate -> Dephospho-CoA + Diphosphate  (cytosol)
   Genes: 1154904.3.879_15.peg

8. Dephospho Coenzyme A Kinase, EC 2.7.1.24
   ATP + Dephospho-CoA -> ADP + CoA + H+  (cytosol)
   Genes: 1154904.3.1216_12.peg

9. ATP:Pantothenate 4-Phosphotransferase, EC 2.7.1.33
   ATP + pantetheine <-> ADP + H+ + Pantetheine 4-phosphate  (cytosol)
   Genes: 1154904.3.1823_7.peg

10. (R)-4-Phosphopantothenate:L-Cysteine Ligase Ec:6.3.2.5
   D-4-Phosphopantothenate + CTP + L-cysteine -> N-((R)-4-Phosphopantothenoyl)-L-cysteine + CMP + H+ + Diphosphate  (cytosol)
   Genes: 1154904.3.218.peg